One subsystem of AGORA2 Staphylococcus aureus subsp aureus MRSA252, a genome-scale metabolic model of Staphylococcus aureus subsp aureus MRSA252, version 2.01: 17 reactions and 16 genes.

1. ATP phosphoribosyltransferase, EC 2.4.2.17
   ATP + 5-Phospho-alpha-D-ribose 1-diphosphate → Diphosphate + 1-(5-Phosphoribosyl)-ATP  (cytosol)
   Genes: 282458.4.2798_2.peg

2. phosphoribosyl-ATP pyrophosphatase, EC 3.6.1.31
   H2O + 1-(5-Phosphoribosyl)-ATP → H+ + Diphosphate + 1-(5-Phosphoribosyl)-AMP  (cytosol)
   Genes: 282458.4.2790_5_4.peg

3. phosphoribosyl-AMP cyclohydrolase, EC 3.5.4.19
   H2O + 1-(5-Phosphoribosyl)-AMP → 1-(5-Phosphoribosyl)-5-[(5-phosphoribosylamino)methylideneamino]imidazole-4-carboxamide  (cytosol)
   Genes: 282458.4.2790_5_4.peg

4. 1-(5-phosphoribosyl)-5-[(5-phosphoribosylamino)methylideneamino)imidazole-4-carboxamide isomerase, EC 5.3.1.16
   1-(5-Phosphoribosyl)-5-[(5-phosphoribosylamino)methylideneamino]imidazole-4-carboxamide ⇌ 5-[(5-phospho-1-deoxyribulos-1-ylamino)methylideneamino]-1-(5-phosphoribosyl)imidazole-4-carboxamide  (cytosol)
   Genes: 282458.4.2792_6.peg

5. Imidazole-glycerol-3-phosphate synthase, EC 2.4.2.-
   L-glutamine + 5-[(5-phospho-1-deoxyribulos-1-ylamino)methylideneamino]-1-(5-phosphoribosyl)imidazole-4-carboxamide → 5-Amino-1-(5-Phospho-D-ribosyl)imidazole-4-carboxamide + D-erythro-1-(Imidazol-4-yl)glycerol 3-phosphate + L-glutamate + H+  (cytosol)
   Genes: 282458.4.2793_7.peg

6. imidazoleglycerol-phosphate dehydratase, EC 4.2.1.19
   D-erythro-1-(Imidazol-4-yl)glycerol 3-phosphate → H2O + 3-(Imidazol-4-yl)-2-oxopropyl phosphate  (cytosol)
   Genes: 282458.4.2794_8.peg

7. Histidinol-phosphate aminotransferase (EC 2.6.1.9)
   2-Oxoglutarate + L-Histidinol phosphate ⇌ L-glutamate + 3-(Imidazol-4-yl)-2-oxopropyl phosphate  (cytosol)
   Genes: SAR_RS14500 and SAR_RS03950

8. histidinol-phosphatase, EC 3.1.3.15
   H2O + L-Histidinol phosphate → L-Histidinol + phosphate  (cytosol)

9. histidinol dehydrogenase, EC 1.1.1.23
   H2O + L-Histidinol + 2 NAD+ → 3 H+ + L-histidine + 2 NADH  (cytosol)
   Genes: 282458.4.2796_15.peg

10. Histidase, EC 4.3.1.3
   L-histidine → Ammonium + Urocanate  (cytosol)
   Genes: SAR_RS00040

11. Urocanase, EC 4.2.1.49
   H2O + Urocanate → 4-Imidazolone-5-propanoate  (cytosol)
   Genes: SAR_RS12640

12. Imidazolonepropionase, EC 3.5.2.7
   4-Imidazolone-5-propanoate + H2O → N-Formimidoyl-L-glutamate + H+  (cytosol)
   Genes: SAR_RS12635

13. formimidoylglutamase, EC 3.5.3.8
   N-Formimidoyl-L-glutamate + H2O + H+ → Formamide + L-glutamate  (cytosol)
   Genes: SAR_RS12655

14. L-histidinol:NAD+ oxidoreductase
   L-Histidinol + NAD+ ⇌ H+ + L-Histidinal + NADH  (cytosol)
   Genes: SAR_RS14505

15. L-histidinal:NAD+ oxidoreductase
   H2O + L-Histidinal + NAD+ → 2 H+ + L-histidine + NADH  (cytosol)
   Genes: SAR_RS14505

16. Imidazole Acetaldeyde Dehydrogenase, EC 1.2.1.3
   H2O + imidazole-4-acetaldehyde + NAD+ → 2 H+ + imidazol-4-ylacetate + NADH  (cytosol)
   Genes: SAR_RS10515 or SAR_RS11525

17. iad[c] amidohydrolase, EC 3.5.1.4
   H2O + Indole-3-acetamide → indole-3-acetate + Ammonium  (cytosol)
   Genes: SAR_RS11020

Subsystem: Histidine metabolism